Cell wall biosynthesis in Streptococcus agalactiae FSL F2 338
Subsystem of AGORA2 Streptococcus agalactiae FSL F2 338, a genome-scale metabolic model of Streptococcus agalactiae FSL F2 338, version 2.01. It holds 60 reactions and 33 genes.

1. R07384
   CMP + 2 H+ + Plasmenylethanolamine <=> 1-Alkenyl-2-acylglycerol + CDP-ethanolamine(1-)  (cytosol)
   Genes: mraY or SAG0045_RS0110675
   MetaNetX MNXR17268

2. CDP-glycerol polyglycerophosphate glycerophosphotransferase
   N-Acetyl-beta-D-mannosaminyl-1,4-N-acetyl-D- glucosaminyldiphosphoundecaprenol + 45 CDPglycerol <=> 45 CMP + 45 H+ + Prenol-45n teichoic acid  (cytosol)
   MetaNetX MNXR28650

3. D-alanine-polyphosphoribitol ligase
   45 D-alanine + 45 ATP + Prenol-45n teichoic acid => 45 AMP + 45 H2O + 45 Diphosphate + Prenol-45n teichoic acid-alanine substituted  (cytosol)
   Genes: SAG0045_RS0105650 and SAG0045_RS0105640 and (SAG0045_RS0105645 or dltC) and SAG0045_RS0105655
   MetaNetX MNXR28649

4. Teichoic acid D-alanine substituted export
   Peptidoglycan polymer (n-1 subunits) + Prenol-45n teichoic acid-alanine substituted <=> glycerol teichoic acid (n=45), linked, D-ala substituted + Undecaprenyl phosphate  (cytosol)
   MetaNetX MNXR28654

5. UDP-N-acetylglucosamine:undecaprenylphosphate N-acetylglucosamine -1-phosphate transferase, EC 2.7.8.33
   UDP-N-acetyl-alpha-D-glucosamine(2-) + Undecaprenyl phosphate => UMP + Undecaprenyl diphospho N-acetyl-glucosamine  (cytosol)
   Genes: SAG0045_RS0101720
   MetaNetX MNXR81467

6. Minor teichoic acid synthesis (n=30)
   H2O + 30 UDP-N-acetyl-D-galactosamine(2-) + 30 UDPglucose <=> minor teichoic acid (acetylgalactosamine glucose phosphate, n=30) + 30 UDP + 30 UMP  (cytosol)
   MetaNetX MNXR84311

7. phospho-N-acetylmuramoyl-pentapeptide-transferase (gamma-glutamate), EC 2.7.8.13
   UDP-N-acetylmuramoyl-L-alanyl-gamma-D-glutamyl-L-lysyl-D-alanyl-D-alanine + Undecaprenyl phosphate => Undecaprenyl-diphospho-N-acetylmuramoyl-L-alanyl-gamma-D-glutamyl-L-lysyl-D-alanyl-D-alanine + UMP  (cytosol)
   Genes: mraY or SAG0045_RS0110675
   MetaNetX MNXR55822

8. UDP-N-acetylglucosamine-N-acetylmuramyl-(pentapeptide)pyrophosphoryl-undecaprenol N-acetylglucosamine transferase, EC 2.4.1.227
   Undecaprenyl-diphospho-N-acetylmuramoyl-L-alanyl-gamma-D-glutamyl-L-lysyl-D-alanyl-D-alanine + UDP-N-acetyl-alpha-D-glucosamine(2-) => H+ + Undecaprenyl-diphospho-N-acetylmuramoyl-(N-acetylglucosamine)-L-alanyl-gamma-D-glutamyl-L-lysyl-D-alanyl-D-alanine + UDP  (cytosol)
   Genes: SAG0045_RS0109210 or QOR44_RS02635
   MetaNetX MNXR55984

9. glutamine synthetase (uaaGgla), EC 6.3.1.2
   ATP + Ammonium + Undecaprenyl-diphospho-N-acetylmuramoyl-(N-acetylglucosamine)-L-alanyl-gamma-D-glutamyl-L-lysyl-D-alanyl-D-alanine => ADP + H+ + phosphate + Undecaprenyl-diphospho-N-acetylmuramoyl-(N-acetylglucosamine)-L-alanyl-D-isoglutaminyl-L-lysyl-D-alanyl-D-alanine  (cytosol)
   Genes: SAG0045_RS0105520
   MetaNetX MNXR83020

10. phospho-N-acetylmuramoyl-pentapeptide-transferase (meso-2,6-diaminopimelate), EC 2.7.8.13
   Undecaprenyl phosphate + UDP-N-acetylmuramoyl-L-alanyl-D-glutamyl-meso-2,6-diaminopimeloyl-D-alanyl-D-alanine => Undecaprenyl-diphospho-N-acetylmuramoyl-L-alanyl-D-glutamyl-meso-2,6-diaminopimeloyl-D-alanyl-D-alanine + UMP  (cytosol)
   Genes: mraY or SAG0045_RS0110675
   MetaNetX MNXR4101

11. UDP-N-acetylglucosamine-N-acetylmuramyl-(pentapeptide)pyrophosphoryl-undecaprenol N-acetylglucosamine transferase, EC 2.4.1.227
   UDP-N-acetyl-alpha-D-glucosamine(2-) + Undecaprenyl-diphospho-N-acetylmuramoyl-L-alanyl-D-glutamyl-meso-2,6-diaminopimeloyl-D-alanyl-D-alanine => H+ + Undecaprenyl-diphospho-N-acetylmuramoyl-(N-acetylglucosamine)-L-ala-D-glu-meso-2,6-diaminopimeloyl-D-ala-D-ala + UDP  (cytosol)
   Genes: QOR44_RS02635 or SAG0045_RS0109210
   MetaNetX MNXR55985

12. glutamine synthetase (uaagmda), EC 6.3.1.2
   ATP + Ammonium + Undecaprenyl-diphospho-N-acetylmuramoyl-(N-acetylglucosamine)-L-ala-D-glu-meso-2,6-diaminopimeloyl-D-ala-D-ala => ADP + H+ + phosphate + Undecaprenyl-diphospho-N-acetylmuramoyl-(N-acetylglucosamine)-L-alanyl-D-glutaminyl-meso-2,6-diaminopimeloyl-D-alanyl-D-alanine  (cytosol)
   Genes: SAG0045_RS0105520
   MetaNetX MNXR83021

13. Peptidoglycan subunit synthesis
   Peptidoglycan polymer (n-1 subunits) + H+ + Undecaprenyl-diphospho-N-acetylmuramoyl-(N-acetylglucosamine)-L-ala-D-glu-meso-2,6-diaminopimeloyl-D-ala-D-ala => Peptidoglycan polymer (n subunits) + CO2 + Undecaprenyl diphosphate  (cytosol)
   Genes: SAG0045_RS0100285 or SAG0045_RS0107125 or SAG0045_RS0101200
   MetaNetX MNXR67415

14. undecaprenyl-diphosphatase, EC 3.6.1.27
   H2O + Undecaprenyl diphosphate => H+ + phosphate + Undecaprenyl phosphate  (cytosol)
   Genes: WP_000905327.1 or SAG0045_RS0101730
   MetaNetX MNXR55989

15. Teichoic acid glucose substituted export
   Peptidoglycan polymer (n-1 subunits) + Prenol-45n teichoic acid-glucose substituted <=> glycerol teichoic acid (n=45), linked, glucose substituted + Undecaprenyl phosphate  (cytosol)
   MetaNetX MNXR28653

16. Teichoic acid unsubstituted export
   Peptidoglycan polymer (n-1 subunits) + Prenol-45n teichoic acid <=> glycerol teichoic acid (n=45), linked, unsubstituted + Undecaprenyl phosphate  (cytosol)
   MetaNetX MNXR28652

17. Polyglycerol-phosphate alpha-glucosyltransferase
   Prenol-45n teichoic acid + 45 UDPglucose <=> 45 H+ + Prenol-45n teichoic acid-glucose substituted + 45 UDP  (cytosol)
   MetaNetX MNXR80491

18. Ethanolamine ammonia-lyase, EC 4.3.1.7
   Ethanolamine => Acetaldehyde + Ammonium  (cytosol)
   Genes: WP_000572889.1 or SAG0045_RS0106080
   Rhea 15316; KEGG R00749; MetaNetX MNXR97968

19. glucosamine-1-phosphate N-acetyltransferase, EC 2.3.1.157
   Acetyl-CoA + D-Glucosamine 1-phosphate => N-Acetyl-D-glucosamine 1-phosphate + CoA + H+  (cytosol)
   Genes: 1154803.3.236_5_4.peg
   MetaNetX MNXR2417

20. glutamine synthetase (uaaAgld), EC 6.3.1.2
   ATP + Ammonium + Undecaprenyl-diphospho-N-acetylmuramoyl-(N-acetylglucosamine)-L-alanyl-D-glutamyl-L-lysyl-D-alanyl-D-alanine => ADP + H+ + phosphate + Undecaprenyl-diphospho-N-acetylmuramoyl-(N-acetylglucosamine)-L-alanyl-D-glutaminyl-L-lysyl-D-alanyl-D-alanine  (cytosol)
   Genes: SAG0045_RS0105520
   MetaNetX MNXR83019

21. Hexadecanoyl(palmitoyl)-glycerol-3-phosphate O-acyltransferase
   Glycerol 3-phosphate + fa6coa,Iso-C16:0 CoA Isohexadecanoyl-CoA <=> 1-hexadecanoyl-sn-glycerol 3-phosphate + CoA  (cytosol)
   Genes: WP_001021319.1 or (SAG0045_RS0109840 and SAG0045_RS0106235)
   MetaNetX MNXR80496

22. isoheptadecanoyl-UDP-glucosyltransferase (monoglucosyl)
   1,2-Diisoheptadecanoyl-sn-glycerol + UDPglucose <=> H+ + Monoglucosyl-1,2 diisoheptadecanoylglycerol + UDP  (cytosol)
   MetaNetX MNXR80528

23. isoheptadecanoyl-UDP-glucosyltransferase (diglucosyl)
   Monoglucosyl-1,2 diisoheptadecanoylglycerol + UDPglucose <=> Diglucosyl-1,2 diisoheptadecanoylglycerol + H+ + UDP  (cytosol)
   MetaNetX MNXR80519

24. isoheptadecanoyl-lipoteichoic acid synthesis (n=24), linked, unsubstituted, EC 2.7.8.12
   24 CDPglycerol + Diglucosyl-1,2 diisoheptadecanoylglycerol <=> 24 CMP + 24 H+ + Isoheptadecanoyllipoteichoic acid (n=24), linked, unsubstituted  (cytosol)
   MetaNetX MNXR28749

25. Isoheptadecanoyl-lipoteichoic acid synthesis n=24 linked glucose substituted
   Isoheptadecanoyllipoteichoic acid (n=24), linked, unsubstituted + 24 UDPglucose <=> 24 H+ + Isoheptadecanoyllipoteichoic acid (n=24), linked, glucose substituted + 24 UDP  (cytosol)
   MetaNetX MNXR80537

26. Isoheptadecanoyl-lipoteichoic acid synthesis n=24 unlinked D-alanine substituted
   24 D-alanine + 24 ATP + Isoheptadecanoyllipoteichoic acid (n=24), linked, unsubstituted => 24 AMP + 24 H2O + Isoheptadecanoyllipoteichoic acid (n=24), linked, D-alanine substituted + 24 Diphosphate  (cytosol)
   Genes: SAG0045_RS0105640
   MetaNetX MNXR28776

27. isoheptadecanoyl-lipoteichoic acid synthesis (n=24), linked, N-acetylglucosamine substituted, EC 2.7.8.-
   Isoheptadecanoyllipoteichoic acid (n=24), linked, unsubstituted + 24 UDP-N-acetyl-alpha-D-glucosamine(2-) <=> 24 H+ + Isoheptadecanoyllipoteichoic acid (n=24), linked, N-acetyl-D-glucosamine + 24 UDP  (cytosol)
   Genes: SAG0045_RS0101720
   MetaNetX MNXR67457

28. phosphoglucosamine mutase, EC 5.4.2.10
   D-Glucosamine 1-phosphate <=> D-Glucosamine 6-phosphate  (cytosol)
   Genes: 1154803.3.916_3.peg
   MetaNetX MNXR4183

29. Stearoyl-glycerol-3-phosphate O-acyltransferase
   Glycerol 3-phosphate + Stearoyl-CoA (n-C18:0CoA) => 1-octadecanoyl-sn-glycerol 3-phosphate + CoA  (cytosol)
   Genes: WP_001021319.1 or (SAG0045_RS0106235 and SAG0045_RS0109840)
   MetaNetX MNXR92341

30. Stearoyl-UDP-glucosyltransferase monoglucosyl
   1,2-Diacyl-sn-glycerol (dioctadecanoyl, n-C18:0) + UDPglucose => H+ + Monoglucosyl-1,2 distearoylglycerol + UDP  (cytosol)
   MetaNetX MNXR94335

31. Stearoyl-UDP-glucosyltransferase diglucosyl
   Monoglucosyl-1,2 distearoylglycerol + UDPglucose => Diglucosyl-1,2 distearoylglycerol + H+ + UDP  (cytosol)
   MetaNetX MNXR80518

32. stearoyl-lipoteichoic acid synthesis (n=24), linked, unsubstituted, EC 2.7.8.12
   24 CDPglycerol + Diglucosyl-1,2 distearoylglycerol <=> 24 CMP + 24 H+ + Stearoyllipoteichoic acid (n=24), linked, unsubstituted  (cytosol)
   MetaNetX MNXR28748

33. Stearoyl-lipoteichoic acsd synthesis n=24 linked glucose substituted
   Stearoyllipoteichoic acid (n=24), linked, unsubstituted + 24 UDPglucose <=> 24 H+ + Stearoyllipoteichoic acid (n=24), linked, glucose substituted + 24 UDP  (cytosol)
   MetaNetX MNXR80536

34. Stearoyl-lipoteichoic acid synthesis n=24 unlinked D-alanine substituted
   24 D-alanine + 24 ATP + Stearoyllipoteichoic acid (n=24), linked, unsubstituted => 24 AMP + 24 H2O + 24 Diphosphate + Stearoyllipoteichoic acid (n=24), linked, D-alanine substituted  (cytosol)
   Genes: SAG0045_RS0105640
   MetaNetX MNXR28775

35. stearoyl-lipoteichoic acid synthesis (n=24), linked, N-acetylglucosamine substituted, EC 2.7.8.-
   Stearoyllipoteichoic acid (n=24), linked, unsubstituted + 24 UDP-N-acetyl-alpha-D-glucosamine(2-) <=> 24 H+ + Stearoyllipoteichoic acid (n=24), linked, N-acetyl-D-glucosamine + 24 UDP  (cytosol)
   Genes: SAG0045_RS0101720
   MetaNetX MNXR67456

36. Tetradecanoyl-CoA(myristoyl)-glycerol-3-phosphate O-acyltransferase
   Glycerol 3-phosphate + Tetradecanoyl-CoA (n-C14:0CoA) <=> 1-tetradecanoyl-sn-glycerol 3-phosphate + CoA  (cytosol)
   Genes: WP_001021319.1 or (SAG0045_RS0106235 and SAG0045_RS0109840)
   MetaNetX MNXR28660

37. DTDP-4-Dehydrorhamnose 3, 5-Epimerase, EC 5.1.3.13
   dTDP-4-dehydro-6-deoxy-alpha-D-glucose(2-) => dTDP-4-dehydro-6-deoxy-L-mannose(2-)  (cytosol)
   Genes: WP_000139163.1 or SAG0045_RS0101095
   MetaNetX MNXR74752

38. anteisoheptadecanoyl-lipoteichoic acid synthesis (n=24), linked, unsubstituted, EC 2.7.8.12
   24 CDPglycerol + Diglucosyl-1,2 dianteisoheptadecanoylglycerol <=> Anteisoheptadecanoyllipoteichoic acid (n=24), linked, unsubstituted + 24 CMP + 24 H+  (cytosol)
   MetaNetX MNXR28750

39. Anteisoheptadecanoyl-lipoteichoic acid synthesis n=24 linked glucose substituted
   Anteisoheptadecanoyllipoteichoic acid (n=24), linked, unsubstituted + 24 UDPglucose <=> Anteisoheptadecanoyllipoteichoic acid (n=24), linked, glucose substituted + 24 H+ + 24 UDP  (cytosol)
   MetaNetX MNXR80538

40. Anteisoheptadecanoyl-lipoteichoic acid synthesis n=24 unlinked D-alanine substituted
   Anteisoheptadecanoyllipoteichoic acid (n=24), linked, unsubstituted + 24 D-alanine + 24 ATP => Anteisoheptadecanoyllipoteichoic acid (n=24), linked, D-alanine substituted + 24 AMP + 24 H2O + 24 Diphosphate  (cytosol)
   Genes: SAG0045_RS0105640
   MetaNetX MNXR28777

41. anteisoheptadecanoyl-lipoteichoic acid synthesis (n=24), linked, N-acetylglucosamine substituted, EC 2.7.8.-
   Anteisoheptadecanoyllipoteichoic acid (n=24), linked, unsubstituted + 24 UDP-N-acetyl-alpha-D-glucosamine(2-) <=> Anteisoheptadecanoyllipoteichoic acid (n=24), linked, N-acetyl-D-glucosamine + 24 H+ + 24 UDP  (cytosol)
   Genes: SAG0045_RS0101720
   MetaNetX MNXR67458

42. Myristoyl-lipoteichoic acid synthesis n=24 unlinked D-alanine substituted
   24 D-alanine + 24 ATP + Myristoyllipoteichoic acid (n=24), linked, unsubstituted => 24 AMP + 24 H2O + Myristoyllipoteichoic acid (n=24), linked, D-alanine substituted + 24 Diphosphate  (cytosol)
   Genes: SAG0045_RS0105640
   MetaNetX MNXR94336

43. Palmitoyl-lipoteichoic acid synthesis n=24 unlinked D-alanine substituted
   24 D-alanine + 24 ATP + Palmitoyllipoteichoic acid (n=24), linked, unsubstituted => 24 AMP + 24 H2O + Palmitoyllipoteichoic acid (n=24), linked, D-alanine substituted + 24 Diphosphate  (cytosol)
   Genes: SAG0045_RS0105640
   MetaNetX MNXR28773

44. Anteisopentadecanoyl-lipoteichoic acid synthesis n=24 unlinked D-alanine substituted
   Anteisopentadecanoyllipoteichoic acid (n=24), linked, unsubstituted + 24 D-alanine + 24 ATP => Anteisopentadecanoyllipoteichoic acid (n=24), linked, D-alanine substituted + 24 AMP + 24 H2O + 24 Diphosphate  (cytosol)
   Genes: SAG0045_RS0105640
   MetaNetX MNXR80543

45. Isotetradecanoyl-lipoteichoic acid synthesis n=24 unlinked D-alanine substituted
   24 D-alanine + 24 ATP + Isotetradecanoyllipoteichoic acid (n=24), linked, unsubstituted => 24 AMP + 24 H2O + Isotetradecanoyllipoteichoic acid (n=24), linked, D-alanine substituted + 24 Diphosphate  (cytosol)
   Genes: SAG0045_RS0105640
   MetaNetX MNXR28778

46. Isopentadecanoyl-lipoteichoic acid synthesis n=24 unlinked D-alanine substituted
   24 D-alanine + 24 ATP + Isopentadecanoyllipoteichoic acid (n=24), linked, unsubstituted => 24 AMP + 24 H2O + Isopentadecanoyllipoteichoic acid (n=24), linked, D-alanine substituted + 24 Diphosphate  (cytosol)
   Genes: SAG0045_RS0105640
   MetaNetX MNXR28779

47. Isohexadecanoyl-lipoteichoic acid synthesis n=24 unlinked D-alanine substituted
   24 D-alanine + 24 ATP + Isohexadecanoyllipoteichoic acid (n=24), linked, unsubstituted => 24 AMP + 24 H2O + Isohexadecanoyllipoteichoic acid (n=24), linked, D-alanine substituted + 24 Diphosphate  (cytosol)
   Genes: SAG0045_RS0105640
   MetaNetX MNXR28781

48. myristoyl-lipoteichoic acid synthesis (n=24), linked, N-acetylglucosamine substituted, EC 2.7.8.-
   Myristoyllipoteichoic acid (n=24), linked, unsubstituted + 24 UDP-N-acetyl-alpha-D-glucosamine(2-) <=> 24 H+ + Myristoyllipoteichoic acid (n=24), linked, N-acetyl-D-glucosamine + 24 UDP  (cytosol)
   Genes: SAG0045_RS0101720
   MetaNetX MNXR67455

49. palmitoyl-lipoteichoic acid synthesis (n=24), linked, N-acetylglucosamine substituted, EC 2.7.8.-
   Palmitoyllipoteichoic acid (n=24), linked, unsubstituted + 24 UDP-N-acetyl-alpha-D-glucosamine(2-) <=> 24 H+ + Palmitoyllipoteichoic acid (n=24), linked, N-acetyl-D-glucosamine + 24 UDP  (cytosol)
   Genes: SAG0045_RS0101720
   MetaNetX MNXR67454

50. anteisopentadecanoyl-lipoteichoic acid synthesis (n=24), linked, N-acetylglucosamine substituted, EC 2.7.8.-
   Anteisopentadecanoyllipoteichoic acid (n=24), linked, unsubstituted + 24 UDP-N-acetyl-alpha-D-glucosamine(2-) <=> Anteisopentadecanoyllipoteichoic acid (n=24), linked, N-acetyl-D-glucosamine + 24 H+ + 24 UDP  (cytosol)
   Genes: SAG0045_RS0101720
   MetaNetX MNXR67461

51. isotetradecanoyl-lipoteichoic acid synthesis (n=24), linked, N-acetylglucosamine substituted, EC 2.7.8.-
   Isotetradecanoyllipoteichoic acid (n=24), linked, unsubstituted + 24 UDP-N-acetyl-alpha-D-glucosamine(2-) <=> 24 H+ + Isotetradecanoyllipoteichoic acid (n=24), linked, N-acetyl-D-glucosamine + 24 UDP  (cytosol)
   Genes: SAG0045_RS0101720
   MetaNetX MNXR67459

52. isopentadecanoyl-lipoteichoic acid synthesis (n=24), linked, N-acetylglucosamine substituted, EC 2.7.8.-
   Isopentadecanoyllipoteichoic acid (n=24), linked, unsubstituted + 24 UDP-N-acetyl-alpha-D-glucosamine(2-) <=> 24 H+ + Isopentadecanoyllipoteichoic acid (n=24), linked, N-acetyl-D-glucosamine + 24 UDP  (cytosol)
   Genes: SAG0045_RS0101720
   MetaNetX MNXR67460

53. isohexadecanoyl-lipoteichoic acid synthesis (n=24), linked, N-acetylglucosamine substituted, EC 2.7.8.-
   Isohexadecanoyllipoteichoic acid (n=24), linked, unsubstituted + 24 UDP-N-acetyl-alpha-D-glucosamine(2-) <=> 24 H+ + Isohexadecanoyllipoteichoic acid (n=24), linked, N-acetyl-D-glucosamine + 24 UDP  (cytosol)
   Genes: SAG0045_RS0101720
   MetaNetX MNXR67462

54. UDP-N-acetylenolpyruvoylglucosamine reductase, EC 1.1.1.158
   H+ + NADPH + UDP-N-acetyl-3-O-(1-carboxyvinyl)-D-glucosamine => NADP+ + UDP-N-acetylmuramate  (cytosol)
   Genes: murB or SAG0045_RS0102900
   MetaNetX MNXR55988

55. UDP-N-acetylmuramoyl-L-alanine synthetase, EC 6.3.2.8
   L-alanine + ATP + UDP-N-acetylmuramate => ADP + H+ + phosphate + UDP-N-acetylmuramoyl-L-alanine  (cytosol)
   Genes: SAG0045_RS0106700
   MetaNetX MNXR55986

56. UDP-N-acetylmuramoyl-L-alanyl-D-glutamate synthetase, EC 6.3.2.9
   ATP + D-Glutamate + UDP-N-acetylmuramoyl-L-alanine => ADP + H+ + phosphate + UDP-N-acetylmuramoyl-L-alanyl-D-glutamate  (cytosol)
   Genes: SAG0045_RS0109215 or WP_000849675.1
   MetaNetX MNXR5205

57. UDP-N-acetylmuramoyl-L-alanyl-D-glutamate:L-lysine ligase
   ATP + L-lysine + UDP-N-acetylmuramoyl-L-alanyl-D-glutamate <=> ADP + H+ + phosphate + UDP-N-acetylmuramoyl-L-alanyl-alpha-D-glutamyl-L-lysine  (cytosol)
   Genes: QOR44_RS02240 or SAG0045_RS0107890

58. UDP-N-acetylmuramoyl-L-alanyl-D-glutamyl-meso-2,6-diaminopimelate synthetase, EC 6.3.2.13
   meso-2,6-Diaminoheptanedioate + ATP + UDP-N-acetylmuramoyl-L-alanyl-D-glutamate => ADP + H+ + phosphate + UDP-N-acetylmuramoyl-L-alanyl-D-gamma-glutamyl-meso-2,6-diaminopimelate  (cytosol)
   MetaNetX MNXR5186

59. UDP-N-acetylmuramoyl-L-alanyl-D-glutamyl-meso-2,6-diaminopimeloyl-D-alanyl-D-alanine synthetase, EC 6.3.2.15
   D-Alanyl-D-alanine + ATP + UDP-N-acetylmuramoyl-L-alanyl-D-gamma-glutamyl-meso-2,6-diaminopimelate => ADP + H+ + phosphate + UDP-N-acetylmuramoyl-L-alanyl-D-glutamyl-meso-2,6-diaminopimeloyl-D-alanyl-D-alanine  (cytosol)
   MetaNetX MNXR5251

60. Undecaprenyl diphosphate synthase, EC 2.5.1.31
   Farnesyl diphosphate + 8 Isopentenyl diphosphate => 8 Diphosphate + Undecaprenyl diphosphate  (cytosol)
   Genes: SAG0045_RS0104480
   MetaNetX MNXR55990

Genes: SAG0045_RS0101720, SAG0045_RS0105650, SAG0045_RS0105640, SAG0045_RS0105645, dltC, SAG0045_RS0105655, QOR44_RS02240, SAG0045_RS0107890, mraY, SAG0045_RS0110675, WP_000572889.1, SAG0045_RS0106080, 1154803.3.236_5_4.peg, SAG0045_RS0105520, WP_001021319.1, SAG0045_RS0109840, SAG0045_RS0106235, SAG0045_RS0100285, SAG0045_RS0107125, SAG0045_RS0101200, 1154803.3.916_3.peg, WP_000139163.1, SAG0045_RS0101095, SAG0045_RS0109210, QOR44_RS02635, SAG0045_RS0109215, WP_000849675.1, SAG0045_RS0106700, murB, SAG0045_RS0102900, WP_000905327.1, SAG0045_RS0101730, SAG0045_RS0104480